blankName (saracardoso/Metabolic_Models): Beta oxidation of even-chain fatty acids (mitochondrial)
Organism: Homo sapiens
59 reactions and 13 genes.

1. MAR03107, EC 1.3.8.7, 1.3.8.8, 1.3.8.9, 1.3.99.-
   docosanoyl-CoA + FAD → (2E)-docosenoyl-CoA + FADH2  (mitochondria)
   Genes: ACADVL or ACADL or ACADM or ACAD9

2. MAR03108, EC 4.2.1.17
   (2E)-docosenoyl-CoA + H2O → 3-hydroxydocosanoyl-CoA  (mitochondria)
   Genes: HADHA and EHHADH and ECHS1

3. MAR03109, EC 1.1.1.35, 1.1.1.211
   3-hydroxydocosanoyl-CoA + NAD+ → 3-oxodocosanoyl-CoA + H+ + NADH  (mitochondria)
   Genes: HSD17B10 and HADHA and HADH

4. MAR03110, EC 2.3.1.16, 1.1.1.211
   3-oxodocosanoyl-CoA + CoA → acetyl-CoA + eicosanoyl-CoA  (mitochondria)
   Genes: HADHA and HADHB and ACAA2

5. MAR03111, EC 1.3.8.7, 1.3.8.8, 1.3.8.9, 1.3.99.-
   eicosanoyl-CoA + FAD → (2E)-eicosenoyl-CoA + FADH2  (mitochondria)
   Genes: ACADVL or ACADL or ACADM or ACAD9

6. MAR03112, EC 4.2.1.17
   (2E)-eicosenoyl-CoA + H2O → 3-hydroxyeicosanoyl-CoA  (mitochondria)
   Genes: HADHA and EHHADH and ECHS1

7. MAR03113, EC 1.1.1.35, 1.1.1.211
   3-hydroxyeicosanoyl-CoA + NAD+ → 3-oxoeicosanoyl-CoA + H+ + NADH  (mitochondria)
   Genes: HSD17B10 and HADHA and HADH

8. MAR03114, EC 2.3.1.16, 1.1.1.211
   3-oxoeicosanoyl-CoA + CoA → acetyl-CoA + stearoyl-CoA  (mitochondria)
   Genes: HADHA and HADHB and ACAA2

9. MAR03115, EC 1.3.8.7, 1.3.8.8, 1.3.8.9, 1.3.99.-
   FAD + stearoyl-CoA → (2E)-octadecenoyl-CoA + FADH2  (mitochondria)
   Genes: ACADVL or ACADL or ACADM or ACAD9 Closed in the default model.

10. MAR03116, EC 4.2.1.17
   (2E)-octadecenoyl-CoA + H2O → 3-hydroxyoctadecanoyl-CoA  (mitochondria)
   Genes: HADHA and EHHADH and ECHS1

11. MAR03117, EC 1.1.1.35, 1.1.1.211
   3-hydroxyoctadecanoyl-CoA + NAD+ → 3-oxooctadecanoyl-CoA + H+ + NADH  (mitochondria)
   Genes: HSD17B10 and HADHA and HADH

12. MAR03118, EC 2.3.1.16, 1.1.1.211
   3-oxooctadecanoyl-CoA + CoA → acetyl-CoA + palmitoyl-CoA  (mitochondria)
   Genes: HADHA and HADHB and ACAA2

13. MAR03121, EC 1.3.8.7, 1.3.8.8, 1.3.8.9, 1.3.99.-
   FAD + palmitoyl-CoA → (2E)-hexadecenoyl-CoA + FADH2  (mitochondria)
   Genes: ACADVL or ACADL or ACADM or ACAD9
   Evidence: PMID 13295225, 1540149 Closed in the default model.

14. MAR03122, EC 4.2.1.17
   (2E)-hexadecenoyl-CoA + H2O → (S)-3-hydroxyhexadecanoyl-CoA  (mitochondria)
   Genes: HADHA and EHHADH and ECHS1
   Evidence: PMID 8012501, 8188243, 1550553

15. MAR03123, EC 1.1.1.35, 1.1.1.211
   (S)-3-hydroxyhexadecanoyl-CoA + NAD+ → 3-oxopalmitoyl-CoA + H+ + NADH  (mitochondria)
   Genes: HSD17B10 and HADHA and HADH
   Evidence: PMID 10231530, 10329704, 1550553, 1651711, 7150615, 8188243, 8687463, 9553139

16. MAR03125, EC 2.3.1.16, 1.1.1.211
   3-oxopalmitoyl-CoA + CoA → acetyl-CoA + myristoyl-CoA  (mitochondria)
   Genes: HADHA and HADHB and ACAA2
   Evidence: PMID 10706581, 1121274, 1679347, 3194209, 6378901, 8241273

17. MAR03128, EC 1.3.8.7, 1.3.8.8, 1.3.8.9, 1.3.99.-
   FAD + myristoyl-CoA → (2E)-tetradecenoyl-CoA + FADH2  (mitochondria)
   Genes: ACADVL or ACADL or ACADM or ACAD9
   Evidence: PMID 13295225, 1540149 Closed in the default model.

18. MAR03129, EC 4.2.1.17
   (2E)-tetradecenoyl-CoA + H2O → (S)-3-hydroxytetradecanoyl-CoA  (mitochondria)
   Genes: HADHA and EHHADH and ECHS1
   Evidence: PMID 8012501, 8188243, 1550553

19. MAR03130, EC 1.1.1.35, 1.1.1.211
   (S)-3-hydroxytetradecanoyl-CoA + NAD+ → 3-oxotetradecanoyl-CoA + H+ + NADH  (mitochondria)
   Genes: HSD17B10 and HADHA and HADH
   Evidence: PMID 10231530, 10329704, 1550553, 1651711, 7150615, 8188243, 8687463, 9553139, 1550553

20. MAR03132, EC 2.3.1.16, 1.1.1.211
   3-oxotetradecanoyl-CoA + CoA → acetyl-CoA + lauroyl-CoA  (mitochondria)
   Genes: HADHA and HADHB and ACAA2
   Evidence: PMID 1121274, 1679347, 3194209, 6378901, 8241273, 1550553

21. MAR03135, EC 1.3.8.7, 1.3.8.8, 1.3.8.9, 1.3.99.-
   FAD + lauroyl-CoA → (2E)-dodecenoyl-CoA + FADH2  (mitochondria)
   Genes: ACADVL or ACADL or ACADM or ACAD9
   Evidence: PMID 13295225, 1540149 Closed in the default model.

22. MAR03136, EC 4.2.1.17
   (2E)-dodecenoyl-CoA + H2O → (S)-3-hydroxydodecanoyl-CoA  (mitochondria)
   Genes: HADHA and EHHADH and ECHS1
   Evidence: PMID 8012501, 8188243, 13295248

23. MAR03137, EC 1.1.1.35, 1.1.1.211
   (S)-3-hydroxydodecanoyl-CoA + NAD+ → 3-oxododecanoyl-CoA + H+ + NADH  (mitochondria)
   Genes: HSD17B10 and HADHA and HADH
   Evidence: PMID 10231530, 10329704, 1550553, 1651711, 7150615, 8188243, 8687463, 9553139, 8687463

24. MAR03139, EC 2.3.1.16, 1.1.1.211
   3-oxododecanoyl-CoA + CoA → acetyl-CoA + decanoyl-CoA  (mitochondria)
   Genes: HADHA and HADHB and ACAA2
   Evidence: PMID 1121274, 1679347, 3194209, 6378901, 8241273, 1550553

25. MAR03142, EC 1.3.8.7, 1.3.99.-
   decanoyl-CoA + FAD → (2E)-decenoyl-CoA + FADH2  (mitochondria)
   Genes: ACADM or ACAD9
   Evidence: PMID 13295225, 3597357 Closed in the default model.

26. MAR03143, EC 4.2.1.17
   (2E)-decenoyl-CoA + H2O → (S)-hydroxydecanoyl-CoA  (mitochondria)
   Genes: HADHA and EHHADH and ECHS1
   Evidence: PMID 8012501, 8188243, 13295248

27. MAR03144, EC 1.1.1.35, 1.1.1.211
   (S)-hydroxydecanoyl-CoA + NAD+ → 3-oxodecanoyl-CoA + H+ + NADH  (mitochondria)
   Genes: HSD17B10 and HADHA and HADH
   Evidence: PMID 10231530, 10329704, 1550553, 1651711, 7150615, 8188243, 8687463, 9553139, 8687463

28. MAR03146, EC 2.3.1.16, 1.1.1.211
   3-oxodecanoyl-CoA + CoA → acetyl-CoA + octanoyl-CoA  (mitochondria)
   Genes: HADHA and HADHB and ACAA2
   Evidence: PMID 1121274, 1679347, 3194209, 6378901, 8241273, 1550553

29. MAR03149, EC 1.3.8.7, 1.3.99.-
   FAD + octanoyl-CoA → (2E)-octenoyl-CoA + FADH2  (mitochondria)
   Genes: ACADM or ACAD9
   Evidence: PMID 13295225, 3597357 Closed in the default model.

30. MAR03150, EC 4.2.1.17
   (2E)-octenoyl-CoA + H2O → (S)-hydroxyoctanoyl-CoA  (mitochondria)
   Genes: HADHA and EHHADH and ECHS1
   Evidence: PMID 8012501, 8188243, 13295248

31. MAR03151, EC 1.1.1.35, 1.1.1.211
   (S)-hydroxyoctanoyl-CoA + NAD+ → 3-oxooctanoyl-CoA + H+ + NADH  (mitochondria)
   Genes: HSD17B10 and HADHA and HADH
   Evidence: PMID 10231530, 10329704, 1550553, 1651711, 7150615, 8188243, 8687463, 9553139, 8687463

32. MAR03153, EC 2.3.1.16, 1.1.1.211
   3-oxooctanoyl-CoA + CoA → acetyl-CoA + hexanoyl-CoA  (mitochondria)
   Genes: HADHA and HADHB and ACAA2
   Evidence: PMID 1121274, 1679347, 3194209, 6378901, 8241273, 1550553

33. MAR03156, EC 1.3.8.5
   FAD + hexanoyl-CoA → (2E)-hexenoyl-CoA + FADH2  (mitochondria)
   Genes: ACADSB
   Evidence: PMID 13295225, 3597357

34. MAR03157, EC 4.2.1.17
   (2E)-hexenoyl-CoA + H2O → (S)-hydroxyhexanoyl-CoA  (mitochondria)
   Genes: HADHA and EHHADH and ECHS1
   Evidence: PMID 8012501, 8188243, 13295248

35. MAR03158, EC 1.1.1.35, 1.1.1.211
   (S)-hydroxyhexanoyl-CoA + NAD+ → 3-oxohexanoyl-CoA + H+ + NADH  (mitochondria)
   Genes: HSD17B10 and HADHA and HADH
   Evidence: PMID 10231530, 10329704, 1550553, 1651711, 7150615, 8188243, 8687463, 9553139, 8687463

36. MAR03160, EC 2.3.1.16, 1.1.1.211
   3-oxohexanoyl-CoA + CoA → acetyl-CoA + butyryl-CoA  (mitochondria)
   Genes: HADHA and HADHB and ACAA2
   Evidence: PMID 10806397, 1121274, 1679347, 1735445, 1979337, 2048733, 3194209, 6378901, 8241273, 1550553

37. MAR03398, EC 4.2.1.17, 1.1.1.35, 1.1.1.211, 1.3.8.7, 1.3.8.8, 1.3.8.9, 2.3.1.16
   (9E)-tetradecenoyl-CoA + 6 CoA + 5 FAD + 6 H2O + 6 NAD+ → 7 acetyl-CoA + 5 FADH2 + 6 H+ + 6 NADH  (mitochondria)
   Genes: ACAA1 or HSD17B10 or ACADVL or HADHA or ACADL or ACADM or ECHS1 or HADHB or HADH or ACAA2 or ACAD9

38. MAR03406, EC 4.2.1.17, 1.1.1.35, 1.1.1.211, 1.3.8.7, 1.3.8.8, 1.3.8.9, 2.3.1.16
   (13Z)-octadecenoyl-CoA + 8 CoA + 7 FAD + 8 H2O + 8 NAD+ → 9 acetyl-CoA + 7 FADH2 + 8 H+ + 8 NADH  (mitochondria)
   Genes: ACAA1 or HSD17B10 or ACADVL or HADHA or ACADL or ACADM or ECHS1 or HADHB or HADH or ACAA2 or ACAD9

39. MAR03407, EC 4.2.1.17, 1.1.1.35, 1.1.1.211, 1.3.8.7, 1.3.8.8, 1.3.8.9, 2.3.1.16
   (9E)-octadecenoyl-CoA + 8 CoA + 7 FAD + 8 H2O + 8 NAD+ → 9 acetyl-CoA + 7 FADH2 + 8 H+ + 8 NADH  (mitochondria)
   Genes: ACAA1 or HSD17B10 or ACADVL or HADHA or ACADL or ACADM or ECHS1 or HADHB or HADH or ACAA2 or ACAD9

40. MAR03408, EC 4.2.1.17, 1.1.1.35, 1.1.1.211, 1.3.8.7, 1.3.8.8, 1.3.8.9, 2.3.1.16
   (7Z)-octadecenoyl-CoA + 8 CoA + 7 FAD + 8 H2O + 8 NAD+ → 9 acetyl-CoA + 7 FADH2 + 8 H+ + 8 NADH  (mitochondria)
   Genes: ACAA1 or HSD17B10 or ACADVL or HADHA or ACADL or ACADM or ECHS1 or HADHB or HADH or ACAA2 or ACAD9

41. MAR03409, EC 4.2.1.17, 1.1.1.35, 1.1.1.211, 1.3.8.7, 1.3.8.8, 1.3.8.9, 2.3.1.16
   (6Z,9Z)-octadecadienoyl-CoA + 8 CoA + 6 FAD + 8 H2O + 8 NAD+ → 9 acetyl-CoA + 6 FADH2 + 8 H+ + 8 NADH  (mitochondria)
   Genes: ACAA1 or HSD17B10 or ACADVL or HADHA or ACADL or ACADM or ECHS1 or HADHB or HADH or ACAA2 or ACAD9 Closed in the default model.

42. MAR03411, EC 4.2.1.17, 1.1.1.35, 1.1.1.211, 1.3.8.7, 1.3.8.8, 1.3.8.9, 2.3.1.16
   9-eicosenoyl-CoA + 9 CoA + 8 FAD + 9 H2O + 9 NAD+ → 10 acetyl-CoA + 8 FADH2 + 9 H+ + 9 NADH  (mitochondria)
   Genes: ACAA1 or HSD17B10 or ACADVL or HADHA or ACADL or ACADM or ECHS1 or HADHB or HADH or ACAA2 or ACAD9

43. MAR03413, EC 4.2.1.17, 1.1.1.35, 1.1.1.211, 1.3.8.7, 1.3.8.8, 1.3.8.9, 2.3.1.16
   (8Z,11Z)-eicosadienoyl-CoA + 9 CoA + 7 FAD + 9 H2O + 9 NAD+ → 10 acetyl-CoA + 7 FADH2 + 9 H+ + 9 NADH  (mitochondria)
   Genes: ACAA1 or HSD17B10 or ACADVL or HADHA or ACADL or ACADM or ECHS1 or HADHB or HADH or ACAA2 or ACAD9

44. MAR03414, EC 4.2.1.17, 1.1.1.35, 1.1.1.211, 1.3.8.7, 1.3.8.8, 1.3.8.9, 2.3.1.16
   (5Z,8Z,11Z)-eicosatrienoyl-CoA + 9 CoA + 6 FAD + 9 H2O + 9 NAD+ → 10 acetyl-CoA + 6 FADH2 + 9 H+ + 9 NADH  (mitochondria)
   Genes: ACAA1 or HSD17B10 or ACADVL or HADHA or ACADL or ACADM or ECHS1 or HADHB or HADH or ACAA2 or ACAD9

45. MAR03416, EC 4.2.1.17, 1.1.1.35, 1.1.1.211, 1.3.8.7, 1.3.8.8, 1.3.8.9, 2.3.1.16
   (11Z)-docosenoyl-CoA + 10 CoA + 9 FAD + 10 H2O + 10 NAD+ → 11 acetyl-CoA + 9 FADH2 + 10 H+ + 10 NADH  (mitochondria)
   Genes: ACAA1 or HSD17B10 or ACADVL or HADHA or ACADL or ACADM or ECHS1 or HADHB or HADH or ACAA2 or ACAD9

46. MAR03421, EC 4.2.1.17, 1.1.1.35, 1.1.1.211, 1.3.8.7, 1.3.8.8, 1.3.8.9, 2.3.1.16
   (7Z,10Z,13Z,16Z)-docosatetraenoyl-CoA + 10 CoA + 6 FAD + 10 H2O + 10 NAD+ → 11 acetyl-CoA + 6 FADH2 + 10 H+ + 10 NADH  (mitochondria)
   Genes: ACAA1 or HSD17B10 or ACADVL or HADHA or ACADL or ACADM or ECHS1 or HADHB or HADH or ACAA2 or ACAD9 Closed in the default model.

47. MAR03422, EC 4.2.1.17, 1.1.1.35, 1.1.1.211, 1.3.8.7, 1.3.8.8, 1.3.8.9, 2.3.1.16
   (4Z,7Z,10Z,13Z,16Z)-docosapentaenoyl-CoA + 10 CoA + 5 FAD + 10 H2O + 10 NAD+ → 11 acetyl-CoA + 5 FADH2 + 10 H+ + 10 NADH  (mitochondria)
   Genes: ACAA1 or HSD17B10 or ACADVL or HADHA or ACADL or ACADM or ECHS1 or HADHB or HADH or ACAA2 or ACAD9 Closed in the default model.

48. MAR03423, EC 4.2.1.17, 1.1.1.35, 1.1.1.211, 1.3.8.7, 1.3.8.8, 1.3.8.9, 2.3.1.16
   (11Z,14Z)-eicosadienoyl-CoA + 9 CoA + 7 FAD + 9 H2O + 9 NAD+ → 10 acetyl-CoA + 7 FADH2 + 9 H+ + 9 NADH  (mitochondria)
   Genes: ACAA1 or HSD17B10 or ACADVL or HADHA or ACADL or ACADM or ECHS1 or HADHB or HADH or ACAA2 or ACAD9

49. MAR03424, EC 4.2.1.17, 1.1.1.35, 1.1.1.211, 1.3.8.7, 1.3.8.8, 1.3.8.9, 2.3.1.16
   (13Z,16Z)-docosadienoyl-CoA + 10 CoA + 8 FAD + 10 H2O + 10 NAD+ → 11 acetyl-CoA + 8 FADH2 + 10 H+ + 10 NADH  (mitochondria)
   Genes: ACAA1 or HSD17B10 or ACADVL or HADHA or ACADL or ACADM or ECHS1 or HADHB or HADH or ACAA2 or ACAD9

50. MAR03425, EC 4.2.1.17, 1.1.1.35, 1.1.1.211, 1.3.8.7, 1.3.8.8, 1.3.8.9, 2.3.1.16
   10,13,16-docosatrienoyl-CoA + 10 CoA + 7 FAD + 10 H2O + 10 NAD+ → 11 acetyl-CoA + 7 FADH2 + 10 H+ + 10 NADH  (mitochondria)
   Genes: ACAA1 or HSD17B10 or ACADVL or HADHA or ACADL or ACADM or ECHS1 or HADHB or HADH or ACAA2 or ACAD9

51. MAR03426, EC 4.2.1.17, 1.1.1.35, 1.1.1.211, 1.3.8.7, 1.3.8.8, 1.3.8.9, 2.3.1.16
   8 CoA + 5 FAD + 8 H2O + linolenoyl-CoA + 8 NAD+ → 9 acetyl-CoA + 5 FADH2 + 8 H+ + 8 NADH  (mitochondria)
   Genes: ACAA1 or HSD17B10 or ACADVL or HADHA or ACADL or ACADM or ECHS1 or HADHB or HADH or ACAA2 or ACAD9 Closed in the default model.

52. MAR09719, EC 4.2.1.17, 1.1.1.35, 1.1.1.211, 1.3.8.7, 1.3.8.8, 1.3.8.9, 2.3.1.16
   (6Z,9Z,12Z,15Z)-octadecatetraenoyl-CoA + 8 CoA + 4 FAD + 8 H2O + 8 NAD+ → 9 acetyl-CoA + 4 FADH2 + 8 H+ + 8 NADH  (mitochondria)
   Genes: ACAA1 or HSD17B10 or ACADVL or HADHA or ACADL or ACADM or ECHS1 or HADHB or HADH or ACAA2 or ACAD9 Closed in the default model.

53. MAR03427, EC 4.2.1.17, 1.1.1.35, 1.1.1.211, 1.3.8.7, 1.3.8.8, 1.3.8.9, 2.3.1.16
   (8Z,11Z,14Z,17Z)-eicosatetraenoyl-CoA + 9 CoA + 5 FAD + 9 H2O + 9 NAD+ → 10 acetyl-CoA + 5 FADH2 + 9 H+ + 9 NADH  (mitochondria)
   Genes: ACAA1 or HSD17B10 or ACADVL or HADHA or ACADL or ACADM or ECHS1 or HADHB or HADH or ACAA2 or ACAD9 Closed in the default model.

54. MAR03428, EC 4.2.1.17, 1.1.1.35, 1.1.1.211, 1.3.8.7, 1.3.8.8, 1.3.8.9, 2.3.1.16
   (5Z,8Z,11Z,14Z,17Z)-eicosapentaenoyl-CoA + 9 CoA + 4 FAD + 9 H2O + 9 NAD+ → 10 acetyl-CoA + 4 FADH2 + 9 H+ + 9 NADH  (mitochondria)
   Genes: ACAA1 or HSD17B10 or ACADVL or HADHA or ACADL or ACADM or ECHS1 or HADHB or HADH or ACAA2 or ACAD9 Closed in the default model.

55. MAR03429, EC 4.2.1.17, 1.1.1.35, 1.1.1.211, 1.3.8.7, 1.3.8.8, 1.3.8.9, 2.3.1.16
   (7Z,10Z,13Z,16Z,19Z)-docosapentaenoyl-CoA + 10 CoA + 5 FAD + 10 H2O + 10 NAD+ → 11 acetyl-CoA + 5 FADH2 + 10 H+ + 10 NADH  (mitochondria)
   Genes: ACAA1 or HSD17B10 or ACADVL or HADHA or ACADL or ACADM or ECHS1 or HADHB or HADH or ACAA2 or ACAD9

56. MAR03430, EC 4.2.1.17, 1.1.1.35, 1.1.1.211, 1.3.8.7, 1.3.8.8, 1.3.8.9, 2.3.1.16
   (4Z,7Z,10Z,13Z,16Z,19Z)-docosahexaenoyl-CoA + 10 CoA + 4 FAD + 10 H2O + 10 NAD+ → 11 acetyl-CoA + 4 FADH2 + 10 H+ + 10 NADH  (mitochondria)
   Genes: ACAA1 or HSD17B10 or ACADVL or HADHA or ACADL or ACADM or ECHS1 or HADHB or HADH or ACAA2 or ACAD9 Closed in the default model.

57. MAR03431, EC 4.2.1.17, 1.1.1.35, 1.1.1.211, 1.3.8.7, 1.3.8.8, 1.3.8.9, 2.3.1.16
   (11Z,14Z,17Z)-eicosatrienoyl-CoA + 9 CoA + 6 FAD + 9 H2O + 9 NAD+ → 10 acetyl-CoA + 6 FADH2 + 9 H+ + 9 NADH  (mitochondria)
   Genes: ACAA1 or HSD17B10 or ACADVL or HADHA or ACADL or ACADM or ECHS1 or HADHB or HADH or ACAA2 or ACAD9

58. MAR03432, EC 4.2.1.17, 1.1.1.35, 1.1.1.211, 1.3.8.7, 1.3.8.8, 1.3.8.9, 2.3.1.16
   13,16,19-docosatrienoyl-CoA + 10 CoA + 7 FAD + 10 H2O + 10 NAD+ → 11 acetyl-CoA + 7 FADH2 + 10 H+ + 10 NADH  (mitochondria)
   Genes: ACAA1 or HSD17B10 or ACADVL or HADHA or ACADL or ACADM or ECHS1 or HADHB or HADH or ACAA2 or ACAD9

59. MAR03433, EC 4.2.1.17, 1.1.1.35, 1.1.1.211, 1.3.8.7, 1.3.8.8, 1.3.8.9, 2.3.1.16
   10,13,16,19-docosatetraenoyl-CoA + 10 CoA + 6 FAD + 10 H2O + 10 NAD+ → 11 acetyl-CoA + 6 FADH2 + 10 H+ + 10 NADH  (mitochondria)
   Genes: ACAA1 or HSD17B10 or ACADVL or HADHA or ACADL or ACADM or ECHS1 or HADHB or HADH or ACAA2 or ACAD9

Genes: ACADVL, ACADL, ACADM, ACAD9, HADHA, EHHADH, ECHS1, HSD17B10, HADH, HADHB, ACAA2, ACADSB, ACAA1